KBase model GCF_000764535.1: Alanine, aspartate and glutamate metabolism
Organism: Sphingomonas taxi
12 reactions and 15 genes.
The model file names no subsystems; reactions are grouped by the subsystem or pathway that their identifiers have in BiGG, VMH, KEGG or MetaCyc, so a group may be only a fragment of its pathway.

reaction | equation | compartment | EC | gene rule | PMID
L-Aspartic acid:oxygen oxidoreductase (deaminating) | H2O + O2 + L-Aspartate => NH3 + H2O2 + Oxaloacetate | cytosol | 1.4.3.16, 1.4.3.2 | MC45_RS13660 | -
L-Aspartate:2-oxoglutarate aminotransferase | 2-Oxoglutarate + L-Aspartate <=> L-Glutamate + Oxaloacetate | cytosol | 2.6.1.1 | MC45_RS14755 and MC45_RS08060 | -
L-glutamine:D-fructose-6-phosphate isomerase (deaminating) | L-Glutamine + D-fructose-6-phosphate <=> L-Glutamate + D-Glucosamine phosphate | cytosol | 2.6.1.16 | MC45_RS11950 | -
(S)-1-pyrroline-5-carboxylate:NAD+ oxidoreductase | 2 H2O + NAD + 1-Pyrroline-5-carboxylate <=> NADH + L-Glutamate + H+ | cytosol | 1.5.1.12 | MC45_RS06860 | -
L-Glutamate:NAD+ oxidoreductase (deaminating) | H2O + NAD + L-Glutamate <=> NADH + NH3 + 2-Oxoglutarate + H+ | cytosol | 1.4.1.2, 1.4.1.3, 1.4.1.4 | MC45_RS08960 | -
L-Glutamate:NADP+ oxidoreductase (transaminating) | NADP + 2 L-Glutamate <=> NADPH + 2-Oxoglutarate + L-Glutamine + H+ | cytosol | 1.4.1.13 | MC45_RS17435 and MC45_RS17450 | -
L-aspartate:L-glutamine amido-ligase (AMP-forming) | H2O + ATP + L-Aspartate + L-Glutamine => PPi + AMP + L-Glutamate + 2 H+ + L-Asparagine | cytosol | 6.3.5.4 | MC45_RS17700 | -
L-Glutamate:ammonia ligase (ADP-forming) | ATP + NH3 + L-Glutamate => ADP + Phosphate + L-Glutamine + H+ | cytosol | 6.3.1.2 | MC45_RS05750 | -
L-Glutamine amidohydrolase | H2O + L-Glutamine => NH3 + L-Glutamate | cytosol | 3.5.1.2, 3.5.1.38, 6.3.5.4 | MC45_RS01025 or MC45_RS06665 | -
L-Alanine:NAD+ oxidoreductase (deaminating) | H2O + NAD + L-Alanine <=> NADH + NH3 + Pyruvate + H+ | cytosol | 1.4.1.1 | MC45_RS03885 | -
L-Citrulline:L-aspartate ligase (AMP-forming) | ATP + L-Aspartate + Citrulline <=> PPi + AMP + 2 H+ + L-Argininosuccinate | cytosol | 6.3.4.5 | MC45_RS07935 | -
2-(Nomega-L-arginino)succinate arginine-lyase (fumarate-forming) | L-Argininosuccinate <=> L-Arginine + Fumarate | cytosol | 4.3.2.1 | MC45_RS13340 | -